AGORA 1.03 Staphylococcus simulans ACS-120-V-Sch1: Fatty acid oxidation
Organism: Staphylococcus simulans ACS-120-V-Sch1
9 reactions and 7 genes.

reaction | equation | compartment | EC | gene rule | PMID
ACACT2r: acetyl-CoA C-acyltransferase (butanoyl-CoA) (r) | Acetyl-CoA + Butanoyl-CoA <-> 3-Oxohexanoyl-CoA + CoA | cytosol | 2.3.1.16, 2.3.1.9 | (g.28050.CDS.253 or g.28050.CDS.539) or (g.28050.CDS.539 or g.28050.CDS.253) | -
ACACT3r: acetyl-CoA C-acyltransferase (hexanoyl-CoA) (r) | Acetyl-CoA + Hexanoyl-CoA (n-C6:0CoA) <-> 3-Oxooctanoyl-CoA + CoA | cytosol | 2.3.1.9 | g.28050.CDS.539 or g.28050.CDS.253 | -
ACACT4r: acetyl-CoA C-acyltransferase (octanoyl-CoA) (r) | Acetyl-CoA + Octanoyl-CoA (n-C8:0CoA) <-> 3-Oxodecanoyl-CoA + CoA | cytosol | 2.3.1.16, 2.3.1.9 | g.28050.CDS.539 or g.28050.CDS.253 | -
ACACT5r: acetyl-CoA C-acyltransferase (decanoyl-CoA) (r) | Acetyl-CoA + Decanoyl-CoA (n-C10:0CoA) <-> 3-Oxododecanoyl-CoA + CoA | cytosol | 2.3.1.9 | g.28050.CDS.253 or g.28050.CDS.539 | -
ACACT6r: acetyl-CoA C-acyltransferase (dodecanoyl-CoA) (r) | Acetyl-CoA + Dodecanoyl-CoA (n-C12:0CoA) <-> 3-Oxotetradecanoyl-CoA + CoA | cytosol | 2.3.1.16, 2.3.1.9 | g.28050.CDS.253 or g.28050.CDS.539 | -
ACACT7r: acetyl-CoA C-acyltransferase (tetradecanoyl-CoA) (r) | Acetyl-CoA + Tetradecanoyl-CoA (n-C14:0CoA) <-> 3-oxopalmitoyl-CoA(4-) + CoA | cytosol | 2.3.1.155, 2.3.1.16, 2.3.1.9 | g.28050.CDS.539 or g.28050.CDS.253 | -
ACCOAC: Acetyl Coenzyme A Carboxylase | Acetyl-CoA + ATP + Bicarbonate -> ADP + H+ + Malonyl-CoA + phosphate | cytosol | 6.4.1.2 | g.28050.CDS.46 or g.28050.CDS.377 | -
MCOATA: Malonyl Coenzyme A-Acp Transacylase | acyl carrier protein + Malonyl-CoA <-> CoA + Malonyl-[acyl-carrier protein] | cytosol | 2.3.1.-, 2.3.1.0, 2.3.1.39 | g.28050.CDS.1398 | -
ACOATA: Acetyl Coenzyme A Acp Transacylase | acyl carrier protein + Acetyl-CoA <-> Acetyl-ACP + CoA | cytosol | 2.3.1.-, 2.3.1.179, 2.3.1.180 | g.28050.CDS.2251 and g.28050.CDS.2257 | -

Genes: g.28050.CDS.253, g.28050.CDS.539, g.28050.CDS.46, g.28050.CDS.377, g.28050.CDS.2251, g.28050.CDS.2257, g.28050.CDS.1398